filtered-Reactions.tbl (DriesClose/Validation-PaRMMoSaHN): L-homoserine biosynthesis
Organism: an organism or community that the file does not name
4 reactions and 4 genes.

reaction | equation | compartment | EC | gene rule | PMID
ATP:L-aspartate 4-phosphotransferase | ATP + L-Aspartate ⇌ ADP + 4-Phospho-L-aspartate | cytosol | 2.7.2.4 | OCPOBL_13470 | -
L-Aspartate-4-semialdehyde:NADP+ oxidoreductase (phosphorylating) | Phosphate + NADP + L-Aspartate4-semialdehyde ⇌ H+ + NADPH + 4-Phospho-L-aspartate | cytosol | 1.2.1.11 | OCPOBL_04225 | -
L-Homoserine:NAD+ oxidoreductase | H+ + NADH + L-Aspartate4-semialdehyde → NAD + L-Homoserine | cytosol | 1.1.1.3 | OCPOBL_11280 or OCPOBL_15560 | -
L-Homoserine:NADP+ oxidoreductase | H+ + NADPH + L-Aspartate4-semialdehyde → NADP + L-Homoserine | cytosol | 1.1.1.3 | OCPOBL_11280 or OCPOBL_15560 | -